Vitamin B2 metabolism in Helicobacter pylori HP116Bi
Subsystem of AGORA2 Helicobacter pylori HP116Bi, a genome-scale metabolic model of Helicobacter pylori HP116Bi, version 2.01. It holds 12 reactions and 11 genes.
Reactions are grouped by the subsystem they have in other AGORA2 strains.

- D-ribulose 5-phosphate(2-) => 3,4-dihydroxy-2-butanone 4-phosphate + Formate + H+ in the cytoplasm. 3,4-Dihydroxy-2-butanone-4-phosphate synthase (EC 4.1.99.12), encoded by 1159065.3.367_6.peg.
- 4-(1-D-Ribitylamino)-5-aminouracil + 3,4-dihydroxy-2-butanone 4-phosphate => 6,7-Dimethyl-8-(1-D-ribityl)lumazine + 2 H2O + phosphate in the cytoplasm. riboflavin synthase (EC 2.5.1.9), encoded by 1159065.3.400_8.peg.
- 2 6,7-Dimethyl-8-(1-D-ribityl)lumazine => 4-(1-D-Ribitylamino)-5-aminouracil + Riboflavin in the cytoplasm. riboflavin synthase (EC 2.5.1.9), encoded by 1159065.3.797_10.peg.
- ATP + Riboflavin => ADP + FMN + H+ in the cytoplasm. Riboflavin Kinase (EC 2.7.1.26), encoded by 1159065.3.1181_17_19.peg.
- ATP + FMN + H+ => FAD + Diphosphate in the cytoplasm. FMN Adenylyltransferase (EC 2.7.7.2), encoded by 1159065.3.1181_17_19.peg.
- 2,5-Diamino-6-(ribosylamino)-4-(3H)-pyrimidinone 5-phosphate + H2O + H+ => 5-Amino-6-(5-phosphoribosylamino)uracil + Ammonium in the cytoplasm. diaminohydroxyphosphoribosylaminopryrimidine deaminase (25drapp) (EC 3.5.4.26), encoded by 1159065.3.1344_2_5.peg.
- 5-Amino-6-(5-phosphoribosylamino)uracil + H+ + NADPH => 5-Amino-6-(5-phosphoribitylamino)uracil + NADP+ in the cytoplasm. 5-amino-6-(5-phosphoribosylamino)uracil reductase (EC 1.1.1.193), encoded by 1159065.3.1344_2_5.peg.
- 4 Fe2+ + 4 H+ + O2 => 4 Fe3+ + 2 H2O in the cytoplasm. Ferroxidase (EC 1.16.3.1), encoded by HMPREF1437_RS09840.
- GTP + 3 H2O => 2,5-Diamino-6-hydroxy-4-(5-phosphoribosylamino)-pyrimidine + Formate + 2 H+ + Diphosphate in the cytoplasm. GTP cyclohydrolase II (EC 3.5.4.25), encoded by 1159065.3."367_6.peg or 1159065.3.370".peg.
- 2,5-Diamino-6-hydroxy-4-(5-phosphoribosylamino)-pyrimidine + H2O + H+ => 5-Amino-6-(5-phosphoribosylamino)uracil + Ammonium in the cytoplasm. diaminohydroxyphosphoribosylaminopyrimidine deaminase (EC 3.5.4.26), encoded by HMPREF1437_RS04115 and HMPREF1437_RS04115.
- ATP + GTP => AMP + Guanosine 3-diphosphate 5-triphosphate + H+ in the cytoplasm. GTP diphosphokinase (EC 2.7.6.5), encoded by HMPREF1437_RS09485.
- H2O + NMN => phosphate + N-Ribosylnicotinamide in the cytoplasm. 5-Nucleotidase (dTMP) (EC 3.1.3.35, 3.1.3.5, 3.1.3.89), encoded by WP_001981437.1.

Genes: 1159065.3.1344_2_5.peg, 1159065.3.367_6.peg, HMPREF1437_RS04115, HMPREF1437_RS09840, 1159065.3.1181_17_19.peg, 1159065.3."367_6.peg, 1159065.3.370".peg, HMPREF1437_RS09485, WP_001981437.1, 1159065.3.400_8.peg, 1159065.3.797_10.peg